One subsystem of AGORA2 Enterococcus faecium 9830512 2, a genome-scale metabolic model of Enterococcus faecium 9830512 2, version 2.01: 18 reactions and 3 genes.

reaction | equation | compartment | EC | gene rule | PMID
Hydrolysis of L-alanyl-L-aspartate | L-alanyl-L-aspartate + Water <-> L-alanine + L-aspartate | cytosol | 3.4.11.23 | SGK_RS14425 or SGK_RS14660 or SGK_RS07605 | -
Hydrolysis of L-alanyl-L-glutamine | L-alanyl-L-glutamine + Water <-> L-alanine + L-glutamine | cytosol | 3.4.11.23 | SGK_RS14425 or SGK_RS14660 or SGK_RS07605 | -
Hydrolysis of L-alanyl-L-glutamate | L-alanyl-L-glutamate + Water <-> L-alanine + L-glutamate | cytosol | 3.4.11.23 | SGK_RS14425 or SGK_RS14660 or SGK_RS07605 | -
Hydrolysis of L-alanylglycine | L-alanylglycine + Water <-> L-alanine + Glycine | cytosol | 3.4.11.23 | SGK_RS14425 or SGK_RS14660 or SGK_RS07605 | -
Hydrolysis of L-alanyl-L-histidine | L-alanyl-L-histidine + Water <-> L-alanine + L-histidine | cytosol | 3.4.11.23 | SGK_RS14425 or SGK_RS14660 or SGK_RS07605 | -
Hydrolysis of L-alanyl-L-leucine | L-alanyl-L-leucine + Water <-> L-alanine + L-leucine | cytosol | 3.4.11.23 | SGK_RS14425 or SGK_RS14660 or SGK_RS07605 | -
Hydrolysis of L-alanyl-L-threonine | L-alanyl-L-threonine + Water <-> L-alanine + L-threonine | cytosol | 3.4.11.23 | SGK_RS14425 or SGK_RS14660 or SGK_RS07605 | -
Hydrolysis of L-methionyl-L-alanine | Water + L-methionyl-L-alanine <-> L-alanine + L-methionine | cytosol | 3.4.11.23 | SGK_RS14425 or SGK_RS14660 or SGK_RS07605 | -
Hydrolysis of Glycyl-L-methionine | Glycyl-L-methionine + Water <-> Glycine + L-methionine | cytosol | 3.4.11.23 | SGK_RS14425 or SGK_RS14660 or SGK_RS07605 | -
Hydrolysis of Glycyl-L-asparagine | Glycyl-L-asparagine + Water <-> L-asparagine + Glycine | cytosol | 3.4.11.23 | SGK_RS14425 or SGK_RS14660 or SGK_RS07605 | -
Hydrolysis of Glycyl-L-aspartate | Glycyl-L-aspartate + Water <-> L-aspartate + Glycine | cytosol | 3.4.11.23 | SGK_RS14425 or SGK_RS14660 or SGK_RS07605 | -
Hydrolysis of Glycyl-L-glutamine | Glycyl-L-glutamine + Water <-> L-glutamine + Glycine | cytosol | 3.4.11.23 | SGK_RS14425 or SGK_RS14660 or SGK_RS07605 | -
Hydrolysis of Glycyl-L-glutamate | Glycyl-L-glutamate + Water <-> L-glutamate + Glycine | cytosol | 3.4.11.23 | SGK_RS14425 or SGK_RS14660 or SGK_RS07605 | -
Hydrolysis of Glycylleucine | Glycylleucine + Water <-> Glycine + L-leucine | cytosol | 3.4.11.2 | SGK_RS14425 or SGK_RS14660 or SGK_RS07605 | -
Hydrolysis of Glycylphenylalanine | Glycylphenylalanine + Water <-> Glycine + L-phenylalanine | cytosol | 3.4.11.2 | SGK_RS14425 or SGK_RS14660 or SGK_RS07605 | -
Hydrolysis of Prolylglycine | Glycylproline + Water <-> Glycine + L-proline | cytosol | 3.4.13.18 | SGK_RS14425 or SGK_RS14660 or SGK_RS07605 | -
Hydrolysis of Glycyl-L-tyrosine | Glycyl-L-tyrosine + Water <-> Glycine + L-tyrosine | cytosol | 3.4.11.23 | SGK_RS14425 or SGK_RS14660 or SGK_RS07605 | -
Gly-Cys aminopeptidase | Gly-Cys + Water -> L-cysteine + Glycine | cytosol | - | SGK_RS14425 or SGK_RS14660 or SGK_RS07605 | -

Genes: SGK_RS14425, SGK_RS14660, SGK_RS07605

Subsystem: Peptide metabolism